# Metabolic pathways - Methylobacterium indicum (part 2 of 9)
KEGG pathway mind01100
Organism: Methylobacterium indicum (Prokaryotes > Bacteria > Alphaproteobacteria > Methylobacterium)
The steps and any description are KEGG's general ones. This genome's genes are matched to them by orthology.

Histidine biosynthesis, PRPP => histidine (module M00026, complete in this genome)
6) D-erythro-1-(Imidazol-4-yl)glycerol 3-phosphate <=> 3-(Imidazol-4-yl)-2-oxopropyl phosphate. D-erythro-1-(Imidazol-4-yl)glycerol 3-phosphate <=> 3-(Imidazol-4-yl)-2-oxopropyl phosphate + H2O (R03457, EC 4.2.1.19). Catalysed by imidazoleglycerol-phosphate dehydratase: hisB (mvi_58760).
7) 3-(Imidazol-4-yl)-2-oxopropyl phosphate <=> L-Histidinol phosphate. L-Histidinol phosphate + 2-Oxoglutarate <=> 3-(Imidazol-4-yl)-2-oxopropyl phosphate + L-Glutamate (R03243, EC 2.6.1.9). Catalysed by histidinol-phosphate aminotransferase: hisC1 (mvi_08430).
8) L-Histidinol phosphate <=> L-Histidinol. L-Histidinol phosphate + H2O <=> L-Histidinol + Orthophosphate (R03013, EC 3.1.3.15). Catalysed by histidinol-phosphatase: mvi_37400.
9) L-Histidinol <=> L-Histidinal. L-Histidinol + NAD+ <=> L-Histidinal + NADH + H+ (R03012, EC 1.1.1.23). Catalysed by histidinol dehydrogenase: hisD (mvi_14420).
10) L-Histidinal <=> L-Histidine. L-Histidinal + H2O + NAD+ <=> L-Histidine + NADH + H+ (R01163, EC 1.1.1.23). Catalysed by histidinol dehydrogenase: hisD.

Lysine biosynthesis, succinyl-DAP pathway, aspartate => lysine (module M00016, complete in this genome)
1) L-Aspartate <=> 4-Phospho-L-aspartate. ATP + L-Aspartate <=> ADP + 4-Phospho-L-aspartate (R00480, EC 2.7.2.4). Catalysed by aspartate kinase: lysC (mvi_51200).
2) 4-Phospho-L-aspartate <=> L-Aspartate 4-semialdehyde. L-Aspartate 4-semialdehyde + Orthophosphate + NADP+ <=> 4-Phospho-L-aspartate + NADPH + H+ (R02291, EC 1.2.1.11). Catalysed by aspartate-semialdehyde dehydrogenase: asd (mvi_02740).
3) L-Aspartate 4-semialdehyde <=> (2S,4S)-4-Hydroxy-2,3,4,5-tetrahydrodipicolinate. L-Aspartate 4-semialdehyde + Pyruvate <=> (2S,4S)-4-Hydroxy-2,3,4,5-tetrahydrodipicolinate + H2O (R10147, EC 4.3.3.7). Catalysed by 4-hydroxy-tetrahydrodipicolinate synthase: mvi_16400, mvi_23790, dapA_1 (mvi_26860), dapA_2 (mvi_29830), mvi_55900, mvi_57110, mvi_60130.
4) (2S,4S)-4-Hydroxy-2,3,4,5-tetrahydrodipicolinate <=> 2,3,4,5-Tetrahydrodipicolinate. 2,3,4,5-Tetrahydrodipicolinate + NAD+ + H2O <=> (2S,4S)-4-Hydroxy-2,3,4,5-tetrahydrodipicolinate + NADH + H+ (R04198, EC 1.17.1.8). Catalysed by 4-hydroxy-tetrahydrodipicolinate reductase: dapB (mvi_07110). Alternatively: 2,3,4,5-Tetrahydrodipicolinate + NADP+ + H2O <=> (2S,4S)-4-Hydroxy-2,3,4,5-tetrahydrodipicolinate + NADPH + H+ (R04199, EC 1.17.1.8). Catalysed by 4-hydroxy-tetrahydrodipicolinate reductase: dapB.
5) 2,3,4,5-Tetrahydrodipicolinate <=> N-Succinyl-2-L-amino-6-oxoheptanedioate. Succinyl-CoA + 2,3,4,5-Tetrahydrodipicolinate + H2O <=> CoA + N-Succinyl-2-L-amino-6-oxoheptanedioate (R04365, EC 2.3.1.117). Catalysed by 2,3,4,5-tetrahydropyridine-2,6-dicarboxylate N-succinyltransferase: dapD (mvi_15290).
6) N-Succinyl-2-L-amino-6-oxoheptanedioate <=> N-Succinyl-LL-2,6-diaminoheptanedioate. N-Succinyl-LL-2,6-diaminoheptanedioate + 2-Oxoglutarate <=> N-Succinyl-2-L-amino-6-oxoheptanedioate + L-Glutamate (R04475, EC 2.6.1.17). Catalysed by acetylornithine/N-succinyldiaminopimelate aminotransferase: argD (mvi_32970); N-succinyldiaminopimelate aminotransferase: mvi_34400.
7) N-Succinyl-LL-2,6-diaminoheptanedioate <=> LL-2,6-Diaminoheptanedioate. N-Succinyl-LL-2,6-diaminoheptanedioate + H2O <=> Succinate + LL-2,6-Diaminoheptanedioate (R02734, EC 3.5.1.18). Catalysed by succinyl-diaminopimelate desuccinylase: dapE_2 (mvi_18680).
8) LL-2,6-Diaminoheptanedioate <=> meso-2,6-Diaminoheptanedioate (R02735, EC 5.1.1.7). Catalysed by diaminopimelate epimerase: dapF (mvi_46140).
9) meso-2,6-Diaminoheptanedioate <=> L-Lysine. meso-2,6-Diaminoheptanedioate <=> L-Lysine + CO2 (R00451, EC 4.1.1.20). Catalysed by diaminopimelate decarboxylase: lysA (mvi_10530), mvi_57460.

Cobalamin biosynthesis, cobyrinate a,c-diamide => cobalamin (module M00122, complete in this genome)
1) Cob(II)yrinate a,c diamide <=> Adenosyl cobyrinate a,c diamide. 2 ATP + 2 Cob(II)yrinate a,c diamide + [Reduced NADPH---hemoprotein reductase] <=> 2 Triphosphate + 2 Adenosyl cobyrinate a,c diamide + [Oxidized NADPH---hemoprotein reductase] (R12184, EC 2.5.1.17). Catalysed by cob(I)alamin adenosyltransferase: mvi_10590; cob(I)alamin adenosyltransferase: cobO (mvi_30620).
2) Adenosyl cobyrinate a,c diamide <=> Adenosyl cobyrinate hexaamide. Adenosyl cobyrinate a,c diamide + 4 L-Glutamine + 4 ATP + 4 H2O <=> Adenosyl cobyrinate hexaamide + 4 L-Glutamate + 4 Orthophosphate + 4 ADP (R05225, EC 6.3.5.10). Catalysed by adenosylcobyric acid synthase: cobQ (mvi_34470).
3) Adenosyl cobyrinate hexaamide <=> Adenosyl cobinamide. ATP + Adenosyl cobyrinate hexaamide + (R)-1-Aminopropan-2-ol <=> ADP + Orthophosphate + Adenosyl cobinamide (R07302, EC 6.3.1.10). Catalysed by cobalamin biosynthesis protein CobC: mvi_37040; adenosylcobinamide-phosphate synthase: cobD (mvi_37030).
4) Adenosyl cobinamide <=> Adenosyl cobinamide phosphate. Adenosyl cobinamide + ATP <=> Adenosyl cobinamide phosphate + ADP (R05221, EC 2.7.1.156). Catalysed by adenosylcobinamide kinase / adenosylcobinamide-phosphate guanylyltransferase: mvi_30630. Alternatively: Adenosyl cobinamide + GTP <=> Adenosyl cobinamide phosphate + GDP (R06558, EC 2.7.1.156). Catalysed by adenosylcobinamide kinase / adenosylcobinamide-phosphate guanylyltransferase: mvi_30630.
Alternative to steps 3-4: Adenosyl cobyrinate hexaamide <=> Adenosyl cobinamide phosphate. Adenosyl cobyrinate hexaamide + D-1-Aminopropan-2-ol O-phosphate + ATP <=> Adenosyl cobinamide phosphate + ADP + Orthophosphate (R06529, EC 6.3.1.10). Catalysed by cobalamin biosynthesis protein CobC: mvi_37040; adenosylcobinamide-phosphate synthase: cobD.
5) Adenosyl cobinamide phosphate <=> Adenosine-GDP-cobinamide. Adenosyl cobinamide phosphate + GTP <=> Adenosine-GDP-cobinamide + Diphosphate (R05222, EC 2.7.7.62). Catalysed by adenosylcobinamide kinase / adenosylcobinamide-phosphate guanylyltransferase: mvi_30630.
6) New starting compound: Dimethylbenzimidazole <=> N1-(5-Phospho-alpha-D-ribosyl)-5,6-dimethylbenzimidazole. Nicotinate D-ribonucleotide + Dimethylbenzimidazole <=> Nicotinate + N1-(5-Phospho-alpha-D-ribosyl)-5,6-dimethylbenzimidazole + H+ (R04148, EC 2.4.2.21). Catalysed by nicotinate-nucleotide--dimethylbenzimidazole phosphoribosyltransferase: cobT_2 (mvi_58580).
7) N1-(5-Phospho-alpha-D-ribosyl)-5,6-dimethylbenzimidazole <=> alpha-Ribazole. N1-(5-Phospho-alpha-D-ribosyl)-5,6-dimethylbenzimidazole + H2O <=> alpha-Ribazole + Orthophosphate (R04594, EC 3.1.3.73). Catalysed by alpha-ribazole phosphatase: mvi_50120.
8) Adenosine-GDP-cobinamide + alpha-Ribazole <=> Cobamide coenzyme. Cobamide coenzyme + GMP <=> Adenosine-GDP-cobinamide + alpha-Ribazole (R05223, EC 2.7.8.26). Catalysed by adenosylcobinamide-GDP ribazoletransferase: mvi_58590.

Formaldehyde assimilation, serine pathway (module M00346, complete in this genome)
1) Glycine <=> L-Serine. 5,10-Methylenetetrahydrofolate + Glycine + H2O <=> Tetrahydrofolate + L-Serine (R00945, EC 2.1.2.1). Catalysed by glycine hydroxymethyltransferase: glyA_1 (mvi_12830), glyA_2 (mvi_58950).
2) L-Serine <=> Hydroxypyruvate. L-Serine + Glyoxylate <=> Hydroxypyruvate + Glycine (R00588, EC 2.6.1.45). Catalysed by alanine-glyoxylate transaminase / serine-glyoxylate transaminase / serine-pyruvate transaminase: mvi_28930.
3) Hydroxypyruvate <=> D-Glycerate. D-Glycerate + NAD+ <=> Hydroxypyruvate + NADH + H+ (R01388, EC 1.1.1.26, 1.1.1.29, 1.1.1.81). Catalysed by glyoxylate reductase: mvi_32100; glycerate dehydrogenase: mvi_28920; glyoxylate/hydroxypyruvate reductase: mvi_09910, mvi_41680, mvi_42800.
4) D-Glycerate <=> 2-Phospho-D-glycerate. D-Glycerate + ATP <=> 2-Phospho-D-glycerate + ADP (R08572, EC 2.7.1.165). Catalysed by glycerate 2-kinase: mvi_47320.
5) 2-Phospho-D-glycerate <=> Phosphoenolpyruvate. 2-Phospho-D-glycerate <=> Phosphoenolpyruvate + H2O (R00658, EC 4.2.1.11). Catalysed by enolase 1/2/3: eno (mvi_27860).
6) Phosphoenolpyruvate <=> Oxaloacetate. Orthophosphate + Oxaloacetate <=> H2O + Phosphoenolpyruvate + CO2 (R00345, EC 4.1.1.31). Catalysed by phosphoenolpyruvate carboxylase: mvi_14300, mvi_28870.
7) Oxaloacetate <=> (S)-Malate. Reaction R00342 (mdh), as in step 10 of module M00009.
8) (S)-Malate <=> L-Malyl-CoA. ATP + (S)-Malate + CoA <=> ADP + Orthophosphate + L-Malyl-CoA (R01256, EC 6.2.1.9). Catalysed by malate-CoA ligase subunit alpha: mvi_28880; malate-CoA ligase subunit beta: sucC_2 (mvi_28890).
9) L-Malyl-CoA <=> Glyoxylate. L-Malyl-CoA <=> Acetyl-CoA + Glyoxylate (R00473, EC 4.1.3.24). Catalysed by malyl-CoA/(S)-citramalyl-CoA lyase: mvi_25720, mvi_28860.
10) Glyoxylate <=> Glycine. Reaction R00588 (mvi_28930), as in step 2 of module M00346.

Methionine biosynthesis, aspartate => homoserine => methionine (module M00017, complete in this genome)
1) L-Aspartate <=> 4-Phospho-L-aspartate. Reaction R00480 (lysC), as in step 1 of module M00016.
2) 4-Phospho-L-aspartate <=> L-Aspartate 4-semialdehyde. Reaction R02291 (asd), as in step 2 of module M00016.
3) L-Aspartate 4-semialdehyde <=> L-Homoserine. L-Homoserine + NAD+ <=> L-Aspartate 4-semialdehyde + NADH + H+ (R01773, EC 1.1.1.3). Catalysed by homoserine dehydrogenase: mvi_05940. Alternatively: L-Homoserine + NADP+ <=> L-Aspartate 4-semialdehyde + NADPH + H+ (R01775, EC 1.1.1.3). Catalysed by homoserine dehydrogenase: mvi_05940.
4) L-Homoserine <=> O-Succinyl-L-homoserine. Succinyl-CoA + L-Homoserine <=> CoA + O-Succinyl-L-homoserine (R01777, EC 2.3.1.46). Catalysed by homoserine O-acetyltransferase/O-succinyltransferase: metX (mvi_19410), mvi_52610.
5) O-Succinyl-L-homoserine <=> L-Cystathionine. O-Succinyl-L-homoserine + L-Cysteine <=> L-Cystathionine + Succinate (R03260, EC 2.5.1.48). Catalysed by cystathionine gamma-synthase: mvi_15660, metB (mvi_52400).
6) From the product of step 3: L-Homoserine <=> O-Phospho-L-homoserine. ATP + L-Homoserine <=> ADP + O-Phospho-L-homoserine (R01771, EC 2.7.1.39). Catalysed by homoserine kinase type II: thrB (mvi_03270).
7) O-Phospho-L-homoserine <=> L-Cystathionine. Reaction R13363. No gene is listed for this step.
8) L-Cystathionine <=> L-Homocysteine. L-Cystathionine + H2O <=> L-Homocysteine + Ammonia + Pyruvate (R01286, EC 4.4.1.13). Catalysed by cysteine-S-conjugate beta-lyase: mvi_06650, metC (mvi_26220).
9) L-Homocysteine <=> L-Methionine. 5-Methyltetrahydrofolate + L-Homocysteine <=> Tetrahydrofolate + L-Methionine (R00946, EC 2.1.1.13). Catalysed by 5-methyltetrahydrofolate--homocysteine methyltransferase: metH (mvi_38610).

Gluconeogenesis, oxaloacetate => fructose-6P (module M00003, complete in this genome)
1) Oxaloacetate <=> Phosphoenolpyruvate. ATP + Oxaloacetate <=> ADP + Phosphoenolpyruvate + CO2 (R00341, EC 4.1.1.49). Catalysed by phosphoenolpyruvate carboxykinase (ATP): pckA (mvi_18370).
2) Phosphoenolpyruvate <=> 2-Phospho-D-glycerate. Reaction R00658 (eno), as in step 5 of module M00346.
3) 2-Phospho-D-glycerate <=> 3-Phospho-D-glycerate (R01518, EC 5.4.2.11). Catalysed by 2,3-bisphosphoglycerate-dependent phosphoglycerate mutase: gpmA (mvi_07120).
4) 3-Phospho-D-glycerate <=> 3-Phospho-D-glyceroyl phosphate. ATP + 3-Phospho-D-glycerate <=> ADP + 3-Phospho-D-glyceroyl phosphate (R01512, EC 2.7.2.3). Catalysed by phosphoglycerate kinase: pgk (mvi_38350).
5) 3-Phospho-D-glyceroyl phosphate <=> D-Glyceraldehyde 3-phosphate. D-Glyceraldehyde 3-phosphate + Orthophosphate + NAD+ <=> 3-Phospho-D-glyceroyl phosphate + NADH + H+ (R01061, EC 1.2.1.12). Catalysed by glyceraldehyde 3-phosphate dehydrogenase (phosphorylating): mvi_38330.
6) D-Glyceraldehyde 3-phosphate <=> Glycerone phosphate (R01015, EC 5.3.1.1). Catalysed by triosephosphate isomerase (TIM): tpiA (mvi_50500).
7) Glycerone phosphate + D-Glyceraldehyde 3-phosphate <=> D-Fructose 1,6-bisphosphate. D-Fructose 1,6-bisphosphate <=> Glycerone phosphate + D-Glyceraldehyde 3-phosphate (R01068, EC 4.1.2.13). Catalysed by fructose-bisphosphate aldolase, class II: mvi_38360.
8) D-Fructose 1,6-bisphosphate <=> D-Fructose 6-phosphate. D-Fructose 1,6-bisphosphate + H2O <=> D-Fructose 6-phosphate + Orthophosphate (R00762, EC 3.1.3.11). Catalysed by fructose-1,6-bisphosphatase I: fbp_2 (mvi_57550); fructose-1,6-bisphosphatase II / sedoheptulose-1,7-bisphosphatase: mvi_05950.

Benzoate degradation, benzoate => catechol / methylbenzoate => methylcatechol (module M00551, complete in this genome)
1) Benzoate <=> (1R,6S)-1,6-Dihydroxycyclohexa-2,4-diene-1-carboxylate. Benzoate + NADH + H+ + Oxygen <=> (1R,6S)-1,6-Dihydroxycyclohexa-2,4-diene-1-carboxylate + NAD+ (R05621, EC 1.14.12.10). Catalysed by benzoate/toluate 1,2-dioxygenase subunit alpha: benA (mvi_57230); benzoate/toluate 1,2-dioxygenase subunit beta: mvi_57240; benzoate/toluate 1,2-dioxygenase reductase component: xylZ (mvi_57250).
2) (1R,6S)-1,6-Dihydroxycyclohexa-2,4-diene-1-carboxylate <=> Catechol. (1R,6S)-1,6-Dihydroxycyclohexa-2,4-diene-1-carboxylate + NAD+ <=> Catechol + NADH + CO2 + H+ (R00813, EC 1.3.1.25). Catalysed by dihydroxycyclohexadiene carboxylate dehydrogenase: benD (mvi_57260).
3) New starting compound: Toluate <=> cis-1,2-Dihydroxy-4-methylcyclohexa-3,5-diene-1-carboxylate. Toluate + Oxygen + NADH + H+ <=> cis-1,2-Dihydroxy-4-methylcyclohexa-3,5-diene-1-carboxylate + NAD+ (R05290, EC 1.14.12.-). Catalysed by benzoate/toluate 1,2-dioxygenase subunit alpha: benA; benzoate/toluate 1,2-dioxygenase subunit beta: mvi_57240; benzoate/toluate 1,2-dioxygenase reductase component: xylZ.
4) cis-1,2-Dihydroxy-4-methylcyclohexa-3,5-diene-1-carboxylate <=> 4-Methylcatechol. cis-1,2-Dihydroxy-4-methylcyclohexa-3,5-diene-1-carboxylate + NAD+ <=> 4-Methylcatechol + CO2 + NADH + H+ (R05292, EC 1.3.1.67). Catalysed by dihydroxycyclohexadiene carboxylate dehydrogenase: benD.
5) New starting compound: o-Toluate <=> 1,2-Dihydroxy-6-methylcyclohexa-3,5-dienecarboxylate. o-Toluate + Oxygen + NADH + H+ <=> 1,2-Dihydroxy-6-methylcyclohexa-3,5-dienecarboxylate + NAD+ (R05428, EC 1.14.12.-). Catalysed by benzoate/toluate 1,2-dioxygenase subunit alpha: benA; benzoate/toluate 1,2-dioxygenase subunit beta: mvi_57240; benzoate/toluate 1,2-dioxygenase reductase component: xylZ.
6) 1,2-Dihydroxy-6-methylcyclohexa-3,5-dienecarboxylate <=> 2,3-Dihydroxytoluene. 1,2-Dihydroxy-6-methylcyclohexa-3,5-dienecarboxylate + NAD+ <=> 2,3-Dihydroxytoluene + NADH + CO2 + H+ (R05314, EC 1.3.1.68). Catalysed by dihydroxycyclohexadiene carboxylate dehydrogenase: benD.
7) New starting compound: m-Methylbenzoate <=> 1,6-Dihydroxy-5-methylcyclohexa-2,4-dienecarboxylate. m-Methylbenzoate + NADH + Oxygen + H+ <=> 1,6-Dihydroxy-5-methylcyclohexa-2,4-dienecarboxylate + NAD+ (R05665, EC 1.14.12.-). Catalysed by benzoate/toluate 1,2-dioxygenase subunit alpha: benA; benzoate/toluate 1,2-dioxygenase subunit beta: mvi_57240; benzoate/toluate 1,2-dioxygenase reductase component: xylZ.
8) 1,6-Dihydroxy-5-methylcyclohexa-2,4-dienecarboxylate <=> 2,3-Dihydroxytoluene. 1,6-Dihydroxy-5-methylcyclohexa-2,4-dienecarboxylate + NAD+ <=> 2,3-Dihydroxytoluene + CO2 + NADH + H+ (R05309, EC 1.3.1.-). Catalysed by dihydroxycyclohexadiene carboxylate dehydrogenase: benD.

PreQ1 biosynthesis, GTP => 7-Aminomethyl-7-deazaguanine (module M00988, complete in this genome)
1) GTP <=> Formamidopyrimidine nucleoside triphosphate. GTP + H2O <=> Formamidopyrimidine nucleoside triphosphate (R00428, EC 3.5.4.16). Catalysed by GTP cyclohydrolase IA: folE (mvi_18790).
2) Formamidopyrimidine nucleoside triphosphate <=> 2,5-Diaminopyrimidine nucleoside triphosphate. Formamidopyrimidine nucleoside triphosphate + H2O <=> 2,5-Diaminopyrimidine nucleoside triphosphate + Formate (R05046, EC 3.5.4.16). Catalysed by GTP cyclohydrolase IA: folE.
3) 2,5-Diaminopyrimidine nucleoside triphosphate <=> 2,5-Diamino-6-(5'-triphosphoryl-3',4'-trihydroxy-2'-oxopentyl)-amino-4-oxopyrimidine (R05048, EC 3.5.4.16). Catalysed by GTP cyclohydrolase IA: folE.
4) 2,5-Diamino-6-(5'-triphosphoryl-3',4'-trihydroxy-2'-oxopentyl)-amino-4-oxopyrimidine <=> 7,8-Dihydroneopterin 3'-triphosphate. 7,8-Dihydroneopterin 3'-triphosphate + H2O <=> 2,5-Diamino-6-(5'-triphosphoryl-3',4'-trihydroxy-2'-oxopentyl)-amino-4-oxopyrimidine (R04639, EC 3.5.4.16). Catalysed by GTP cyclohydrolase IA: folE.
5) 7,8-Dihydroneopterin 3'-triphosphate <=> 6-Carboxy-5,6,7,8-tetrahydropterin. 7,8-Dihydroneopterin 3'-triphosphate + H2O <=> 6-Carboxy-5,6,7,8-tetrahydropterin + Acetaldehyde + Triphosphate (R09959, EC 4.1.2.50). Catalysed by 6-pyruvoyltetrahydropterin/6-carboxytetrahydropterin synthase: mvi_39750.
6) 6-Carboxy-5,6,7,8-tetrahydropterin <=> 7-Carboxy-7-carbaguanine. 6-Carboxy-5,6,7,8-tetrahydropterin <=> 7-Carboxy-7-carbaguanine + Ammonia (R10002, EC 4.3.99.3). Catalysed by 7-carboxy-7-deazaguanine synthase: queE (mvi_39760).
7) 7-Carboxy-7-carbaguanine <=> 7-Cyano-7-carbaguanine. 2 ATP + Ammonia + 7-Carboxy-7-carbaguanine <=> 2 AMP + 2 Diphosphate + 7-Cyano-7-carbaguanine (R09978, EC 6.3.4.20). Catalysed by 7-cyano-7-deazaguanine synthase: queC (mvi_09960).
8) 7-Cyano-7-carbaguanine <=> 7-Aminomethyl-7-carbaguanine. 7-Aminomethyl-7-carbaguanine + 2 NADP+ <=> 7-Cyano-7-carbaguanine + 2 NADPH + 2 H+ (R07605, EC 1.7.1.13). Catalysed by 7-cyano-7-deazaguanine reductase: queF (mvi_27850).

Shikimate pathway, phosphoenolpyruvate + erythrose-4P => chorismate (module M00022, complete in this genome)
1) Phosphoenolpyruvate + D-Erythrose 4-phosphate <=> 2-Dehydro-3-deoxy-D-arabino-heptonate 7-phosphate. Phosphoenolpyruvate + D-Erythrose 4-phosphate + H2O <=> 2-Dehydro-3-deoxy-D-arabino-heptonate 7-phosphate + Orthophosphate (R01826, EC 2.5.1.54). Catalysed by 3-deoxy-7-phosphoheptulonate synthase: dhs (mvi_42990).
2) 2-Dehydro-3-deoxy-D-arabino-heptonate 7-phosphate <=> 3-Dehydroquinate. 2-Dehydro-3-deoxy-D-arabino-heptonate 7-phosphate <=> 3-Dehydroquinate + Orthophosphate (R03083, EC 4.2.3.4). Catalysed by 3-dehydroquinate synthase: aroB (mvi_28040).
3) 3-Dehydroquinate <=> 3-Dehydroshikimate. 3-Dehydroquinate <=> 3-Dehydroshikimate + H2O (R03084, EC 4.2.1.10). Catalysed by 3-dehydroquinate dehydratase II: aroQ1 (mvi_30330).
4) 3-Dehydroshikimate <=> Shikimate. Shikimate + NADP+ <=> 3-Dehydroshikimate + NADPH + H+ (R02413, EC 1.1.1.25). Catalysed by shikimate dehydrogenase: aroE_2 (mvi_14610).
5) Shikimate <=> Shikimate 3-phosphate. ATP + Shikimate <=> ADP + Shikimate 3-phosphate (R02412, EC 2.7.1.71). Catalysed by shikimate kinase: aroK_1 (mvi_28050).
6) Shikimate 3-phosphate <=> 5-O-(1-Carboxyvinyl)-3-phosphoshikimate. Phosphoenolpyruvate + Shikimate 3-phosphate <=> Orthophosphate + 5-O-(1-Carboxyvinyl)-3-phosphoshikimate (R03460, EC 2.5.1.19). Catalysed by 3-phosphoshikimate 1-carboxyvinyltransferase: aroA (mvi_28780).
7) 5-O-(1-Carboxyvinyl)-3-phosphoshikimate <=> Chorismate. 5-O-(1-Carboxyvinyl)-3-phosphoshikimate <=> Chorismate + Orthophosphate (R01714, EC 4.2.3.5). Catalysed by chorismate synthase: aroC (mvi_33330).

Betaine degradation, bacteria, betaine => pyruvate (module M00975, complete in this genome)
1) Betaine <=> N,N-Dimethylglycine. Betaine + NADH + H+ + Oxygen <=> N,N-Dimethylglycine + NAD+ + Formaldehyde + H2O (R13016, EC 1.14.13.251). Catalysed by glycine betaine monooxygenase A: mvi_07990; glycine betaine monooxygenase B: mvi_08000.
2) N,N-Dimethylglycine <=> Sarcosine. N,N-Dimethylglycine + 2 Oxidized ferredoxin + H2O <=> Sarcosine + Formaldehyde + 2 Reduced ferredoxin + 2 H+ (R13028, EC 1.5.7.3). Catalysed by N,N-dimethylglycine/sarcosine dehydrogenase: dgcA (mvi_08010); N,N-dimethylglycine/sarcosine dehydrogenase ferredoxin subunit: dgcB (mvi_08020); N,N-dimethylglycine/sarcosine catabolism electron transfer flavoprotein subunit alpha: mvi_08030; N,N-dimethylglycine/sarcosine catabolism electron transfer flavoprotein subunit beta: mvi_08040.
3) Sarcosine <=> Glycine. Sarcosine + H2O + Oxygen <=> Glycine + Formaldehyde + Hydrogen peroxide (R00610, EC 1.5.3.1). Catalysed by sarcosine oxidase: solA (mvi_53990); sarcosine oxidase, subunit alpha: soxA2 (mvi_59960); sarcosine oxidase, subunit beta: mvi_59940; sarcosine oxidase, subunit delta: soxD (mvi_59950); sarcosine oxidase, subunit gamma: soxG (mvi_59970). Alternatively: Sarcosine + Tetrahydrofolate + Oxygen <=> Glycine + 5,10-Methylenetetrahydrofolate + Hydrogen peroxide (R12967, EC 1.5.3.24). Catalysed by sarcosine oxidase, subunit alpha: soxA2; sarcosine oxidase, subunit beta: mvi_59940; sarcosine oxidase, subunit delta: soxD; sarcosine oxidase, subunit gamma: soxG. Alternatively: Sarcosine + 2 Oxidized ferredoxin + H2O <=> Glycine + Formaldehyde + 2 Reduced ferredoxin + 2 H+ (R13029, EC 1.5.7.3). Catalysed by N,N-dimethylglycine/sarcosine dehydrogenase: dgcA; N,N-dimethylglycine/sarcosine dehydrogenase ferredoxin subunit: dgcB; N,N-dimethylglycine/sarcosine catabolism electron transfer flavoprotein subunit alpha: mvi_08030; N,N-dimethylglycine/sarcosine catabolism electron transfer flavoprotein subunit beta: mvi_08040.
4) Glycine <=> L-Serine. Reaction R00945 (glyA_1, glyA_2), as in step 1 of module M00346.
5) L-Serine <=> Pyruvate. L-Serine <=> Pyruvate + Ammonia (R00220, EC 4.3.1.17, 4.3.1.19). Catalysed by L-serine dehydratase: sdaA (mvi_59980); threonine dehydratase: mvi_16510, ilvA1 (mvi_32380).

UDP-MurNAc biosynthesis, Fru-6P => UDP-MurNAc (module M00995, complete in this genome)
1) D-Fructose 6-phosphate <=> D-Glucosamine 6-phosphate. L-Glutamine + D-Fructose 6-phosphate <=> L-Glutamate + D-Glucosamine 6-phosphate (R00768, EC 2.6.1.16). Catalysed by glutamine---fructose-6-phosphate transaminase (isomerizing): glmS (mvi_40760), mvi_62240.
2) D-Glucosamine 6-phosphate <=> alpha-D-Glucosamine 1-phosphate. alpha-D-Glucosamine 1-phosphate <=> D-Glucosamine 6-phosphate (R02060, EC 5.4.2.10). Catalysed by phosphoglucosamine mutase: glmM (mvi_48260).
3) alpha-D-Glucosamine 1-phosphate <=> N-Acetyl-alpha-D-glucosamine 1-phosphate. Acetyl-CoA + alpha-D-Glucosamine 1-phosphate <=> CoA + N-Acetyl-alpha-D-glucosamine 1-phosphate (R05332, EC 2.3.1.157). Catalysed by bifunctional UDP-N-acetylglucosamine pyrophosphorylase / glucosamine-1-phosphate N-acetyltransferase: mvi_13610, glmU (mvi_40750).
4) N-Acetyl-alpha-D-glucosamine 1-phosphate <=> UDP-N-acetyl-alpha-D-glucosamine. UTP + N-Acetyl-alpha-D-glucosamine 1-phosphate <=> Diphosphate + UDP-N-acetyl-alpha-D-glucosamine (R00416, EC 2.7.7.23). Catalysed by bifunctional UDP-N-acetylglucosamine pyrophosphorylase / glucosamine-1-phosphate N-acetyltransferase: mvi_13610, glmU.
5) UDP-N-acetyl-alpha-D-glucosamine <=> UDP-N-acetyl-3-(1-carboxyvinyl)-D-glucosamine. Phosphoenolpyruvate + UDP-N-acetyl-alpha-D-glucosamine <=> UDP-N-acetyl-3-(1-carboxyvinyl)-D-glucosamine + Orthophosphate (R00660, EC 2.5.1.7). Catalysed by UDP-N-acetylglucosamine 1-carboxyvinyltransferase: murA (mvi_14220).
6) UDP-N-acetyl-3-(1-carboxyvinyl)-D-glucosamine <=> UDP-N-acetylmuramate. UDP-N-acetylmuramate + NAD+ <=> UDP-N-acetyl-3-(1-carboxyvinyl)-D-glucosamine + NADH + H+ (R03191, EC 1.3.1.98). Catalysed by UDP-N-acetylmuramate dehydrogenase: murB (mvi_37570). Alternatively: UDP-N-acetylmuramate + NADP+ <=> UDP-N-acetyl-3-(1-carboxyvinyl)-D-glucosamine + NADPH + H+ (R03192, EC 1.3.1.98). Catalysed by UDP-N-acetylmuramate dehydrogenase: murB.

Tryptophan biosynthesis, chorismate => tryptophan (module M00023, complete in this genome)
1) Chorismate <=> Anthranilate. Chorismate + Ammonia <=> Anthranilate + Pyruvate + H2O (R00985, EC 4.1.3.27). Catalysed by anthranilate synthase component I: mvi_50520; anthranilate synthase component II: mvi_43210; anthranilate synthase: mvi_61040. Alternatively: Chorismate + L-Glutamine <=> Anthranilate + Pyruvate + L-Glutamate (R00986, EC 4.1.3.27). Catalysed by anthranilate synthase component I: mvi_50520; anthranilate synthase component II: mvi_43210; anthranilate synthase: mvi_61040.
2) Anthranilate <=> N-(5-Phospho-D-ribosyl)anthranilate. N-(5-Phospho-D-ribosyl)anthranilate + Diphosphate <=> Anthranilate + 5-Phospho-alpha-D-ribose 1-diphosphate (R01073, EC 2.4.2.18). Catalysed by anthranilate phosphoribosyltransferase: trpD (mvi_43200).
3) N-(5-Phospho-D-ribosyl)anthranilate <=> 1-(2-Carboxyphenylamino)-1-deoxy-D-ribulose 5-phosphate (R03509, EC 5.3.1.24). Catalysed by phosphoribosylanthranilate isomerase: trpF (mvi_21710).
4) 1-(2-Carboxyphenylamino)-1-deoxy-D-ribulose 5-phosphate <=> Indoleglycerol phosphate. 1-(2-Carboxyphenylamino)-1-deoxy-D-ribulose 5-phosphate <=> Indoleglycerol phosphate + CO2 + H2O (R03508, EC 4.1.1.48). Catalysed by indole-3-glycerol phosphate synthase: trpC (mvi_43190).
5) Indoleglycerol phosphate <=> L-Tryptophan. L-Serine + Indoleglycerol phosphate <=> L-Tryptophan + D-Glyceraldehyde 3-phosphate + H2O (R02722, EC 4.2.1.20). Catalysed by tryptophan synthase alpha chain: trpA (mvi_24630); tryptophan synthase beta chain: trpB (mvi_21720).

Ornithine biosynthesis, glutamate => ornithine (module M00028, complete in this genome)
1) L-Glutamate <=> N-Acetyl-L-glutamate. Acetyl-CoA + L-Glutamate <=> CoA + N-Acetyl-L-glutamate (R00259, EC 2.3.1.1). Catalysed by glutamate N-acetyltransferase / amino-acid N-acetyltransferase: argJ (mvi_10140).
2) N-Acetyl-L-glutamate <=> N-Acetyl-L-glutamate 5-phosphate. ATP + N-Acetyl-L-glutamate <=> ADP + N-Acetyl-L-glutamate 5-phosphate (R02649, EC 2.7.2.8). Catalysed by acetylglutamate kinase: argB (mvi_44760).
3) N-Acetyl-L-glutamate 5-phosphate <=> N-Acetyl-L-glutamate 5-semialdehyde. N-Acetyl-L-glutamate 5-semialdehyde + Orthophosphate + NADP+ <=> N-Acetyl-L-glutamate 5-phosphate + NADPH + H+ (R03443, EC 1.2.1.38). Catalysed by N-acetyl-gamma-glutamyl-phosphate reductase: argC (mvi_24240), mvi_60320.
4) N-Acetyl-L-glutamate 5-semialdehyde <=> N-Acetylornithine. N-Acetylornithine + 2-Oxoglutarate <=> N-Acetyl-L-glutamate 5-semialdehyde + L-Glutamate (R02283, EC 2.6.1.11). Catalysed by acetylornithine/N-succinyldiaminopimelate aminotransferase: argD.
5) N-Acetylornithine <=> L-Ornithine. N-Acetylornithine + H2O <=> Acetate + L-Ornithine (R00669, EC 3.5.1.16). Catalysed by acetylornithine deacetylase: mvi_05640, mvi_07570, mvi_32930, mvi_38040. Alternatively: N-Acetylornithine + L-Glutamate <=> L-Ornithine + N-Acetyl-L-glutamate (R02282, EC 2.3.1.35). Catalysed by glutamate N-acetyltransferase / amino-acid N-acetyltransferase: argJ.

Lycopene biosynthesis, geranylgeranyl-PP => lycopene (module M00097, complete in this genome)
1) Geranylgeranyl diphosphate <=> Prephytoene diphosphate. 2 Geranylgeranyl diphosphate <=> Diphosphate + Prephytoene diphosphate (R02065, EC 2.5.1.32). Catalysed by 15-cis-phytoene synthase: mvi_09370, mvi_30430.
2) Prephytoene diphosphate <=> 15-cis-Phytoene. Prephytoene diphosphate <=> Diphosphate + 15-cis-Phytoene (R04218, EC 2.5.1.32). Catalysed by 15-cis-phytoene synthase: mvi_09370, mvi_30430.
3) 15-cis-Phytoene <=> 15,9'-dicis-Phytofluene. Reaction R09653. No gene is listed for this step.
4) 15,9'-dicis-Phytofluene <=> 9,15,9'-tricis-zeta-Carotene. Reaction R09654. No gene is listed for this step.
5) 9,15,9'-tricis-zeta-Carotene <=> 9,9'-dicis-zeta-Carotene. Reaction R09655. No gene is listed for this step.
6) 9,9'-dicis-zeta-Carotene <=> 7,9,9'-tricis-Neurosporene. Reaction R09656. No gene is listed for this step.
7) 7,9,9'-tricis-Neurosporene <=> 7,9,7',9'-tetracis-Lycopene. Reaction R09658. No gene is listed for this step.
8) 7,9,7',9'-tetracis-Lycopene <=> Lycopene. Reaction R07512. No gene is listed for this step.
9) From the product of step 2: 15-cis-Phytoene <=> all-trans-Phytofluene. 15-cis-Phytoene + Acceptor <=> all-trans-Phytofluene + Reduced acceptor (R09692, EC 1.3.99.28, 1.3.99.29, 1.3.99.31). Catalysed by phytoene desaturase: mvi_09360, crtI (mvi_27450).
10) all-trans-Phytofluene <=> all-trans-zeta-Carotene. all-trans-Phytofluene + Acceptor <=> all-trans-zeta-Carotene + Reduced acceptor (R04787, EC 1.3.99.28, 1.3.99.29, 1.3.99.31). Catalysed by phytoene desaturase: mvi_09360, crtI.
11) all-trans-zeta-Carotene <=> all-trans-Neurosporene. all-trans-zeta-Carotene + Reduced acceptor + Oxygen <=> all-trans-Neurosporene + 2 H2O + Acceptor (R04798, EC 1.3.99.26, 1.3.99.28, 1.3.99.31). Catalysed by phytoene desaturase: mvi_09360, crtI.
12) all-trans-Neurosporene <=> Lycopene. all-trans-Neurosporene + Reduced acceptor + Oxygen <=> Lycopene + Acceptor + 2 H2O (R04800, EC 1.3.99.26, 1.3.99.31). Catalysed by phytoene desaturase: mvi_09360, crtI.

Adenine ribonucleotide degradation, AMP => Urate (module M00958, complete in this genome)
1) AMP <=> IMP. Reaction R00181. No gene is listed for this step.
2) IMP <=> Inosine. IMP + H2O <=> Inosine + Orthophosphate (R01126, EC 3.1.3.5). Catalysed by 5'/3'-nucleotidase: surE (mvi_30580); 5'-nucleotidase / UDP-sugar diphosphatase: mvi_58540.
3) From the substrate of step 1: AMP <=> Adenosine. AMP + H2O <=> Adenosine + Orthophosphate (R00183, EC 3.1.3.5). Catalysed by 5'/3'-nucleotidase: surE; 5'-nucleotidase / UDP-sugar diphosphatase: mvi_58540.
4) Adenosine <=> Inosine. Adenosine + H2O <=> Inosine + Ammonia (R01560, EC 3.5.4.4). Catalysed by purine-nucleoside/S-methyl-5'-thioadenosine phosphorylase / adenosine deaminase: mvi_32410.
5) Inosine <=> Hypoxanthine. Inosine + Orthophosphate <=> Hypoxanthine + alpha-D-Ribose 1-phosphate (R01863, EC 2.4.2.1). Catalysed by purine-nucleoside phosphorylase: deoD (mvi_10350); purine-nucleoside/S-methyl-5'-thioadenosine phosphorylase / adenosine deaminase: mvi_32410.
6) Hypoxanthine <=> Xanthine. Hypoxanthine + NAD+ + H2O <=> Xanthine + NADH + H+ (R01768, EC 1.17.1.4). Catalysed by xanthine dehydrogenase YagR molybdenum-binding subunit: mvi_02020, mvi_22610, mvi_36400, mvi_38790; xanthine dehydrogenase YagS FAD-binding subunit: mvi_02010, mvi_22600, mvi_36410, yagS (mvi_38800); xanthine dehydrogenase YagT iron-sulfur-binding subunit: mvi_02000, mvi_22590, mvi_36420, mvi_38810.
7) Xanthine <=> Urate. Xanthine + NAD+ + H2O <=> Urate + NADH + H+ (R02103, EC 1.17.1.4). Catalysed by xanthine dehydrogenase YagR molybdenum-binding subunit: mvi_02020, mvi_22610, mvi_36400, mvi_38790; xanthine dehydrogenase YagS FAD-binding subunit: mvi_02010, mvi_22600, mvi_36410, yagS; xanthine dehydrogenase YagT iron-sulfur-binding subunit: mvi_02000, mvi_22590, mvi_36420, mvi_38810.

Spirilloxanthin biosynthesis, bacteria, lycopene => spirilloxanthin (module M01039, complete in this genome)
1) Lycopene <=> 1-Hydroxy-1,2-dihydrolycopene. Lycopene + H2O <=> 1-Hydroxy-1,2-dihydrolycopene (R07519, EC 4.2.1.131). Catalysed by carotenoid 1,2-hydratase: mvi_08930.
2) 1-Hydroxy-1,2-dihydrolycopene <=> 3,4-Dehydrorhodopin. 1-Hydroxy-1,2-dihydrolycopene + Acceptor <=> 3,4-Dehydrorhodopin + Reduced acceptor (R07520, EC 1.3.99.27). Catalysed by 1-hydroxycarotenoid 3,4-desaturase: mvi_08940.
3) 3,4-Dehydrorhodopin <=> Anhydrorhodovibrin. 3,4-Dehydrorhodopin + S-Adenosyl-L-methionine <=> Anhydrorhodovibrin + S-Adenosyl-L-homocysteine (R07521, EC 2.1.1.210). Catalysed by demethylspheroidene O-methyltransferase: mvi_08960.
4) Anhydrorhodovibrin <=> Rhodovibrin. Anhydrorhodovibrin + H2O <=> Rhodovibrin (R07522, EC 4.2.1.131). Catalysed by carotenoid 1,2-hydratase: mvi_08930.
5) Rhodovibrin <=> Hydroxyspirilloxanthin (R07523, EC 1.3.99.27). Catalysed by 1-hydroxycarotenoid 3,4-desaturase: mvi_08940.
6) Hydroxyspirilloxanthin <=> Spirilloxanthin. Hydroxyspirilloxanthin + S-Adenosyl-L-methionine <=> Spirilloxanthin + S-Adenosyl-L-homocysteine (R07524, EC 2.1.1.210). Catalysed by demethylspheroidene O-methyltransferase: mvi_08960.

Guanine ribonucleotide biosynthesis, IMP => GDP,GTP (module M00050, complete in this genome)
1) IMP <=> Xanthosine 5'-phosphate. IMP + NAD+ + H2O <=> Xanthosine 5'-phosphate + NADH + H+ (R01130, EC 1.1.1.205). Catalysed by IMP dehydrogenase: guaB (mvi_38290).
2) Xanthosine 5'-phosphate <=> GMP. ATP + Xanthosine 5'-phosphate + Ammonia <=> AMP + Diphosphate + GMP (R01230, EC 6.3.5.2). Catalysed by GMP synthase (glutamine-hydrolysing): guaA_1 (mvi_32640), guaA_2 (mvi_33830), mvi_44360, mvi_61030. Alternatively: ATP + Xanthosine 5'-phosphate + L-Glutamine + H2O <=> AMP + Diphosphate + GMP + L-Glutamate (R01231, EC 6.3.5.2). Catalysed by GMP synthase (glutamine-hydrolysing): guaA_1, guaA_2, mvi_44360, mvi_61030.
3) GMP <=> GDP. ATP + GMP <=> ADP + GDP (R00332, EC 2.7.4.8). Catalysed by guanylate kinase: gmk (mvi_34150).
4) GDP <=> GTP. ATP + GDP <=> ADP + GTP (R00330, EC 2.7.4.6). Catalysed by nucleoside-diphosphate kinase: ndk (mvi_29610).

Pyrimidine ribonucleotide biosynthesis, UMP => UDP/UTP,CDP/CTP (module M00052, complete in this genome)
1) UMP <=> UDP. ATP + UMP <=> ADP + UDP (R00158, EC 2.7.4.22). Catalysed by uridylate kinase: pyrH (mvi_40570).
2) UDP <=> UTP. ATP + UDP <=> ADP + UTP (R00156, EC 2.7.4.6). Catalysed by nucleoside-diphosphate kinase: ndk.
3) UTP <=> CTP. ATP + UTP + Ammonia <=> ADP + Orthophosphate + CTP (R00571, EC 6.3.4.2). Catalysed by CTP synthase: pyrG (mvi_01770). Alternatively: ATP + UTP + L-Glutamine + H2O <=> ADP + Orthophosphate + CTP + L-Glutamate (R00573, EC 6.3.4.2). Catalysed by CTP synthase: pyrG.
4) CTP <=> CDP. ATP + CDP <=> ADP + CTP (R00570, EC 2.7.4.6). Catalysed by nucleoside-diphosphate kinase: ndk.

NAD biosynthesis, aspartate => quinolinate => NAD (module M00115, complete in this genome)
1) L-Aspartate <=> Iminoaspartate. L-Aspartate + Oxygen <=> Iminoaspartate + Hydrogen peroxide (R00481, EC 1.4.3.16). Catalysed by L-aspartate oxidase: nadB (mvi_03440).
